161899.3 (emmamglass/ProbioticsAndWomensHealth): Glucosinolate biosynthesis
Organism: Corynebacterium singulare
6 reactions and 1 gene.
The model file names no subsystems; reactions are grouped by the subsystem or pathway that their identifiers have in BiGG, VMH, KEGG or MetaCyc, so a group may be only a fragment of its pathway.
The model names genes by KEGG entries, such as csx:CSING_06415. These are probably homologs, not this organism's own genes.

1. 2-(2'-methylthio)ethylmalate hydroxymutase, EC 5.4.4.-
   2-(2'-Methylthio)ethylmalate <=> 3-(2'-Methylthio)ethylmalate  (cytosol)
   Genes: csx:CSING_06415

2. 2-(3'-methylthio)heptylmalate hydroxymutase, EC 5.4.4.-
   2-(7'-Methylthio)heptylmalate <=> 3-(7'-Methylthio)heptylmalate  (cytosol)
   Genes: csx:CSING_06415

3. 2-(3'-methylthio)butylmalate hydroxymutase, EC 5.4.4.-
   2-(4'-Methylthio)butylmalate <=> 3-(4'-Methylthio)butylmalate  (cytosol)
   Genes: csx:CSING_06415

4. 2-(3'-methylthio)pentylmalate hydroxymutase, EC 5.4.4.-
   2-(5'-Methylthio)pentylmalate <=> 3-(5'-Methylthio)pentylmalate  (cytosol)
   Genes: csx:CSING_06415

5. 2-(3'-methylthio)hexylmalate hydroxymutase, EC 5.4.4.-
   2-(6'-Methylthio)hexylmalate <=> 3-(6'-Methylthio)hexylmalate  (cytosol)
   Genes: csx:CSING_06415

6. 2-(3'-methylthio)propylmalate hydroxymutase, EC 5.4.4.-
   2-(3'-Methylthio)propylmalate <=> 3-(3'-Methylthio)propylmalate  (cytosol)
   Genes: csx:CSING_06415